One subsystem of Gut microbiome atlas model msp_0019, a genome-scale metabolic model of Bacteroides faecis (metagenomic species pangenome msp_0019): 47 reactions.
The model file names no subsystems; reactions are grouped by the subsystem or pathway that their identifiers have in BiGG, VMH, KEGG or MetaCyc, so a group may be only a fragment of its pathway.

1. Acetyl-CoA:carbon-dioxide ligase (ADP-forming), EC 6.4.1.2
   ATP + Acetyl-CoA + H2CO3 ⇌ ADP + Phosphate + H+ + Malonyl-CoA  (cytosol)

2. malonyl-ACP:[acyl-carrier-protein] transferase, EC 2.3.1.0, 2.3.1.39, 2.3.1.85, 2.3.1.86
   Malonyl-CoA + ACP ⇌ CoA + Malonyl-acyl-carrierprotein-  (cytosol)

3. Octanoyl-[acyl-carrier protein]:malonyl-[acyl-carrier-protein], EC 2.3.1.41, 2.3.1.85, 2.3.1.86, 2.3.1.179, 2.3.1.180
   H+ + Octanoyl-ACP + Malonyl-acyl-carrierprotein- → CO2 + 3-oxodecanoyl-acp + ACP  (cytosol)

4. (3R)-3-Hydroxydecanoyl-[acyl-carrier-protein]:NADP+ oxidoreductase, EC 1.1.1.100, 2.3.1.85, 2.3.1.86
   NADPH + H+ + 3-oxodecanoyl-acp → NADP + (R)-3-Hydroxydecanoyl-[acyl-carrier protein]  (cytosol)

5. (3R)-3-Hydroxybutanoyl-[acyl-carrier-protein] hydro-lyase, EC 2.3.1.85, 2.3.1.86, 4.2.1.58, 4.2.1.60, 4.2.1.61
   (R)-3-Hydroxydecanoyl-[acyl-carrier protein] ⇌ H2O + (2E)-Decenoyl-[acp]  (cytosol)

6. Decanoyl-[acyl-carrier protein]:malonyl-CoA, EC 1.3.1.9, 2.3.1.86
   NADH + H+ + (2E)-Decenoyl-[acp] → NAD + Decanoyl-ACP  (cytosol)

7. Decanoyl-[acyl-carrier protein]:malonyl-[acyl-carrier-protein], EC 2.3.1.41, 2.3.1.85, 2.3.1.86, 2.3.1.179, 2.3.1.180
   H+ + Decanoyl-ACP + Malonyl-acyl-carrierprotein- → CO2 + 3-oxododecanoyl-acp + ACP  (cytosol)

8. (3R)-3-Hydroxydodecanoyl-[acyl-carrier-protein]:NADP+ oxidoreductase, EC 1.1.1.100, 2.3.1.85, 2.3.1.86
   NADPH + H+ + 3-oxododecanoyl-acp → NADP + D-3-Hydroxydodecanoyl-[acp]  (cytosol)

9. (3R)-3-Hydroxybutanoyl-[acyl-carrier-protein] hydro-lyase, EC 2.3.1.85, 2.3.1.86, 4.2.1.58, 4.2.1.60, 4.2.1.61
   D-3-Hydroxydodecanoyl-[acp] ⇌ H2O + (2E)-Dodecenoyl-[acp]  (cytosol)

10. Dodecanoyl-[acyl-carrier protein]:malonyl-CoA, EC 1.3.1.9, 2.3.1.86
   NADH + H+ + (2E)-Dodecenoyl-[acp] → NAD + Dodecanoyl-ACP  (cytosol)

11. dodecanoyl-[acyl-carrier-protein]:malonyl-[acyl-carrier-protein], EC 2.3.1.41, 2.3.1.85, 2.3.1.86, 2.3.1.179, 2.3.1.180
   H+ + Dodecanoyl-ACP + Malonyl-acyl-carrierprotein- → CO2 + 3-oxotetradecanoyl-acp + ACP  (cytosol)

12. (3R)-3-Hydroxytetradecanoyl-[acyl-carrier-protein]:NADP+, EC 1.1.1.100, 2.3.1.85, 2.3.1.86
   NADPH + H+ + 3-oxotetradecanoyl-acp → NADP + HMA  (cytosol)

13. (3R)-3-Hydroxypalmitoyl-[acyl-carrier-protein] hydro-lyase, EC 2.3.1.85, 2.3.1.86, 4.2.1.61
   HMA ⇌ H2O + (2E)-Tetradecenoyl-[acp]  (cytosol)

14. Tetradecanoyl-[acyl-carrier protein]:malonyl-CoA, EC 1.3.1.9, 2.3.1.86
   NADH + H+ + (2E)-Tetradecenoyl-[acp] → NAD + Myristoyl-ACP  (cytosol)

15. Tetradecanoyl-[acyl-carrier protein]:malonyl-[acyl-carrier-protein], EC 2.3.1.41, 2.3.1.85, 2.3.1.86, 2.3.1.179, 2.3.1.180
   H+ + Myristoyl-ACP + Malonyl-acyl-carrierprotein- → CO2 + 3-oxohexadecanoyl-acp + ACP  (cytosol)

16. (3R)-3-Hydroxypalmitoyl-[acyl-carrier-protein]:NADP+ oxidoreductase, EC 1.1.1.100, 2.3.1.85, 2.3.1.86
   NADPH + H+ + 3-oxohexadecanoyl-acp → NADP + R-3-hydroxypalmitoyl-acyl-carrierprotein-  (cytosol)

17. (3R)-3-Hydroxypalmitoyl-[acyl-carrier-protein] hydro-lyase, EC 2.3.1.85, 2.3.1.86, 4.2.1.61
   R-3-hydroxypalmitoyl-acyl-carrierprotein- ⇌ H2O + (2E)-Hexadecenoyl-[acp]  (cytosol)

18. Hexadecanoyl-[acyl-carrier protein]:malonyl-CoA, EC 1.3.1.9, 2.3.1.86
   NADH + H+ + (2E)-Hexadecenoyl-[acp] → NAD + hexadecanoyl-acp  (cytosol)

19. Oleoyl-[acyl-carrier-protein] hydrolase, EC 2.3.1.85, 3.1.2.14
   H2O + hexadecanoyl-acp → H+ + Palmitate + ACP  (cytosol)

20. Palmitate:CoA ligase (AMP-forming), EC 6.2.1.3
   ATP + CoA + H+ + Palmitate → PPi + AMP + Palmitoyl-CoA  (cytosol)

21. Hexadecanoyl-[acyl-carrier protein:malonyl-CoA, EC 1.3.1.10, 2.3.1.85
   NADPH + H+ + (2E)-Hexadecenoyl-[acp] → NADP + hexadecanoyl-acp  (cytosol)

22. fatty-acyl-ACP hydrolase, EC 3.1.2.14
   H2O + Myristoyl-ACP → H+ + Myristic acid + ACP  (cytosol)

23. Tetradecanoyl-[acyl-carrier protein]:malonyl-CoA, EC 1.3.1.10, 2.3.1.85
   NADPH + H+ + (2E)-Tetradecenoyl-[acp] → NADP + Myristoyl-ACP  (cytosol)

24. Dodecanoyl-[acyl-carrier-protein] hydrolase, EC 3.1.2.21, 3.1.2.14
   H2O + Dodecanoyl-ACP → H+ + ddca + ACP  (cytosol)

25. Dodecanoyl-[acyl-carrier protein]: malonyl-CoA, EC 1.3.1.10, 2.3.1.85
   NADPH + H+ + (2E)-Dodecenoyl-[acp] → NADP + Dodecanoyl-ACP  (cytosol)

26. fatty-acyl-ACP hydrolase, EC 3.1.2.14, 3.1.2.-
   H2O + Decanoyl-ACP → H+ + Decanoate + ACP  (cytosol)

27. Decanoyl-[acyl-carrier protein]:malonyl-CoA, EC 1.3.1.10, 2.3.1.85
   NADPH + H+ + (2E)-Decenoyl-[acp] → NADP + Decanoyl-ACP  (cytosol)

28. butyryl-[acyl-carrier protein]:malonyl-[acyl-carrier-protein], EC 2.3.1.41, 2.3.1.85, 2.3.1.86, 2.3.1.179, 2.3.1.180
   H+ + Butyryl-ACP + Malonyl-acyl-carrierprotein- → CO2 + 3-Oxohexanoyl-[acp] + ACP  (cytosol)

29. (3R)-3-Hydroxyhexanoyl-[acyl-carrier-protein]:NADP+ oxidoreductase, EC 1.1.1.100, 2.3.1.85, 2.3.1.86
   NADPH + H+ + 3-Oxohexanoyl-[acp] → NADP + D-3-Hydroxyhexanoyl-[acp]  (cytosol)

30. (3R)-3-Hydroxybutanoyl-[acyl-carrier-protein] hydro-lyase, EC 2.3.1.85, 2.3.1.86, 4.2.1.58
   D-3-Hydroxyhexanoyl-[acp] ⇌ H2O + (2E)-Hexenoyl-[acp]  (cytosol)

31. Hexanoyl-[acyl-carrier protein]:malonyl-CoA, EC 1.3.1.9, 2.3.1.86
   NADH + H+ + (2E)-Hexenoyl-[acp] → NAD + Hexanoyl-ACP  (cytosol)

32. hexanoyl-[acyl-carrier protein]:malonyl-[acyl-carrier-protein], EC 2.3.1.41, 2.3.1.85, 2.3.1.86, 2.3.1.179, 2.3.1.180
   H+ + Hexanoyl-ACP + Malonyl-acyl-carrierprotein- → CO2 + 3-oxooctanoyl-acp + ACP  (cytosol)

33. (3R)-3-Hydroxyoctanoyl-[acyl-carrier-protein]:NADP+ oxidoreductase, EC 1.1.1.100, 2.3.1.85, 2.3.1.86
   NADPH + H+ + 3-oxooctanoyl-acp → NADP + (R)-3-Hydroxyoctanoyl-[acyl-carrier protein]  (cytosol)

34. (3R)-3-Hydroxybutanoyl-[acyl-carrier-protein] hydro-lyase, EC 2.3.1.85, 2.3.1.86, 4.2.1.58, 4.2.1.59, 4.2.1.61
   (R)-3-Hydroxyoctanoyl-[acyl-carrier protein] ⇌ H2O + (2E)-Octenoyl-[acp]  (cytosol)

35. Octanoyl-[acyl-carrier protein]:malonyl-CoA, EC 1.3.1.9, 2.3.1.86
   NADH + H+ + (2E)-Octenoyl-[acp] → NAD + Octanoyl-ACP  (cytosol)

36. fatty-acyl-ACP hydrolase, EC 3.1.2.14, 3.1.2.-
   H2O + Octanoyl-ACP → H+ + octanoate + ACP  (cytosol)

37. Octanoyl-[acyl-carrier protein]:malonyl-CoA, EC 1.3.1.10, 2.3.1.85
   NADPH + H+ + (2E)-Octenoyl-[acp] → NADP + Octanoyl-ACP  (cytosol)

38. Hexanoyl-[acyl-carrier protein]:oxoacyl- and enoyl-reducing and, EC 1.3.1.10, 2.3.1.85
   NADPH + H+ + (2E)-Hexenoyl-[acp] → NADP + Hexanoyl-ACP  (cytosol)

39. Acyl-[acyl-carrier-protein]:malonyl-[acyl-carrier-protein], EC 2.3.1.41, 2.3.1.85, 2.3.1.86, 2.3.1.179, 2.3.1.180
   H+ + Malonyl-acyl-carrierprotein- + Acetyl-ACP → CO2 + Acetoacetyl-ACP + ACP  (cytosol)

40. (3R)-3-Hydroxybutanoyl-[acyl-carrier protein]:NADP+ oxidoreductase, EC 1.1.1.100, 2.3.1.85, 2.3.1.86
   NADP + (R)-3-Hydroxybutanoyl-[acyl-carrier protein] ⇌ NADPH + H+ + Acetoacetyl-ACP  (cytosol)

41. (3R)-3-Hydroxybutanoyl-[acyl-carrier-protein] hydro-lyase, EC 4.2.1.58
   (R)-3-Hydroxybutanoyl-[acyl-carrier protein] ⇌ H2O + But-2-enoyl-[acyl-carrier protein]  (cytosol)

42. Butyryl-[acyl-carrier protein]:malonyl-CoA, EC 1.3.1.9, 2.3.1.86
   NADH + H+ + But-2-enoyl-[acyl-carrier protein] → NAD + Butyryl-ACP  (cytosol)

43. Butyryl-[acyl-carrier protein]:malonyl-CoA, EC 1.3.1.10
   NADPH + H+ + But-2-enoyl-[acyl-carrier protein] → NADP + Butyryl-ACP  (cytosol)

44. Oleoyl-[acyl-carrier-protein] hydrolase, EC 3.1.2.14
   H2O + Octadecenoyl-ACP → H+ + Oleate + ACP  (cytosol)

45. 3oxoacyl-acp reductase (c18:0), EC 1.1.1.100
   NADPH + H+ + 3-Oxostearoyl-[acp] → NADP + 3-Hydroxystearoyl-[acp]  (cytosol)

46. rxn07579, EC 1.3.1.-
   NADH + H+ + (2E)-Octadecenoyl-[acp] → NAD + Stearoyl-[acyl-carrier protein]  (cytosol)

47. fatty-acyl-ACP hydrolase, EC 3.1.2.14
   H2O + Octadecanoyl-ACP → H+ + ocdca + ACP  (cytosol)

Subsystem: Fatty acid biosynthesis